Lactobacillus plantarum strain NRCC1 (Tjmoutinho/Lactobacillus): Primary bile acid biosynthesis
Organism: Lactiplantibacillus plantarum
6 reactions and 5 genes.
The model file names no subsystems; reactions are grouped by the subsystem or pathway that their identifiers have in BiGG, VMH, KEGG or MetaCyc, so a group may be only a fragment of its pathway.

- H2O + Taurochenodeoxycholate <=> Taurine + Chenodiol in the cytosol. chenodeoxycholoyltaurine amidohydrolase (EC 3.5.1.24, 3.5.1.74), encoded by 1590_._263_._peg_._1627.
- H2O + Taurocholate <=> Taurine + Cholate in the cytosol. Taurocholate amidohydrolase (EC 3.5.1.24), encoded by 1590_._263_._peg_._1627.
- H2O + Glycocholate <=> Glycine + Cholate in the cytosol. Glycocholate amidohydrolase (EC 3.5.1.24), encoded by 1590_._263_._peg_._1627.
- H2O + Glycochenodeoxycholate <=> Glycine + Chenodiol in the cytosol. Glycochenodeoxycholate amidohydrolase (EC 3.5.1.24), encoded by 1590_._263_._peg_._1627.
- Propionyl-CoA + Choloyl-CoA <=> CoA + 3alpha,7alpha,12alpha-Trihydroxy-5beta-24-oxocholestanoyl-CoA in the cytosol. 3alpha,7alpha,12alpha-trihydroxy-5beta-cholanoyl-CoA:propanoyl-CoA C-acyltransferase (EC 2.3.1.176), encoded by 1590_._263_._peg_._1584 or 1590_._263_._peg_._2244 or 1590_._263_._peg_._2335 or 1590_._263_._peg_._351.
- Propionyl-CoA + Chenodeoxycholoyl-CoA <=> CoA + 3alpha,7alpha-Dihydroxy-5beta-24-oxocholestanoyl-CoA in the cytosol. Propanoyl-CoA:acetyl-CoA C-acyltransferase (EC 2.3.1.176), encoded by 1590_._263_._peg_._1584 or 1590_._263_._peg_._2244 or 1590_._263_._peg_._2335 or 1590_._263_._peg_._351.

Genes: 1590_._263_._peg_._1627, 1590_._263_._peg_._1584, 1590_._263_._peg_._2244, 1590_._263_._peg_._2335, 1590_._263_._peg_._351